C2M11 (sirno/niche_expansion_data): Cofactor and Prosthetic Group Biosynthesis
Organism: an organism or community that the file does not name
149 reactions and 128 genes.
The model file names no subsystems; reactions are grouped by the subsystem or pathway that their identifiers have in BiGG, VMH, KEGG or MetaCyc, so a group may be only a fragment of its pathway.

1. Acyl-carrier protein synthase (ACPS1), EC 2.7.8.7
   Apoprotein + Coenzyme A => Acyl carrier protein + H+ + Adenosine 3',5'-bisphosphate  (cytosol)
   Genes: SEED_fig_6666666_304725_peg_532

2. 4-amino-4-deoxychorismate synthase (ADCS), EC 2.6.1.85
   Chorismate + L-Glutamine => 4-amino-4-deoxychorismate + L-Glutamate  (cytosol)
   Genes: SEED_fig_6666666_304725_peg_845 or (SEED_fig_6666666_304725_peg_2039 and SEED_fig_6666666_304725_peg_845)

3. 4-aminobenzoate synthase (ADCL), EC 4.1.3.38
   4-amino-4-deoxychorismate => 4-Aminobenzoate + H+ + Pyruvate  (cytosol)
   Genes: SEED_fig_6666666_304725_peg_1747 or SEED_fig_6666666_304725_peg_1748

4. Dihydropteroate synthase (DHPS2), EC 2.5.1.15
   4-Aminobenzoate + 6-hydroxymethyl-dihydropterin pyrophosphate => Dihydropteroate + Diphosphate  (cytosol)
   Genes: SEED_fig_6666666_304725_peg_2357

5. Dihydrofolate synthase (DHFS), EC 6.3.2.17
   ATP + Dihydropteroate + L-Glutamate => ADP + 7,8-Dihydrofolate + H+ + Phosphate  (cytosol)
   Genes: SEED_fig_6666666_304725_peg_2943

6. Dihydrofolate reductase (DHFR), EC 1.5.1.3
   7,8-Dihydrofolate + H+ + Nicotinamide adenine dinucleotide phosphate - reduced <=> Nicotinamide adenine dinucleotide phosphate + 5,6,7,8-Tetrahydrofolate  (cytosol)
   Genes: SEED_fig_6666666_304725_peg_619

7. 1-deoxy-D-xylulose 5-phosphate synthase (DXPS), EC 2.2.1.7
   Glyceraldehyde 3-phosphate + H+ + Pyruvate => CO2 + 1-deoxy-D-xylulose 5-phosphate  (cytosol)
   Genes: SEED_fig_6666666_304725_peg_556

8. 1-deoxy-D-xylulose reductoisomerase (DXPRIi), EC 1.1.1.267
   1-deoxy-D-xylulose 5-phosphate + H+ + Nicotinamide adenine dinucleotide phosphate - reduced => 2-C-methyl-D-erythritol 4-phosphate + Nicotinamide adenine dinucleotide phosphate  (cytosol)
   Genes: SEED_fig_6666666_304725_peg_2051

9. 2-C-methyl-D-erythritol 4-phosphate cytidylyltransferase (MEPCT), EC 2.7.7.60
   2-C-methyl-D-erythritol 4-phosphate + CTP + H+ => 4-(cytidine 5'-diphospho)-2-C-methyl-D-erythritol + Diphosphate  (cytosol)
   Genes: SEED_fig_6666666_304725_peg_519

10. 4-(cytidine 5'-diphospho)-2-C-methyl-D-erythritol kinase (CDPMEK), EC 2.7.1.148
   4-(cytidine 5'-diphospho)-2-C-methyl-D-erythritol + ATP => 2-phospho-4-(cytidine 5'-diphospho)-2-C-methyl-D-erythritol + ADP + H+  (cytosol)
   Genes: SEED_fig_6666666_304725_peg_2969

11. 2-C-methyl-D-erythritol 2,4-cyclodiphosphate synthase (MECDPS), EC 4.6.1.12
   2-phospho-4-(cytidine 5'-diphospho)-2-C-methyl-D-erythritol => 2-C-methyl-D-erythritol 2,4-cyclodiphosphate + CMP  (cytosol)
   Genes: SEED_fig_6666666_304725_peg_518

12. 2C-methyl-D-erythritol 2,4 cyclodiphosphate dehydratase (MECDPDH2)
   2-C-methyl-D-erythritol 2,4-cyclodiphosphate + Nicotinamide adenine dinucleotide - reduced => 1-hydroxy-2-methyl-2-(E)-butenyl 4-diphosphate + H2O + Nicotinamide adenine dinucleotide  (cytosol)
   Genes: SEED_fig_6666666_304725_peg_2566

13. 1-hydroxy-2-methyl-2-(E)-butenyl 4-diphosphate reductase (dmpp) (DMPPS), EC 1.17.1.2
   H+ + 1-hydroxy-2-methyl-2-(E)-butenyl 4-diphosphate + Nicotinamide adenine dinucleotide - reduced => Dimethylallyl diphosphate + H2O + Nicotinamide adenine dinucleotide  (cytosol)
   Genes: SEED_fig_6666666_304725_peg_3402 or SEED_fig_6666666_304725_peg_858

14. Dimethylallyltranstransferase (DMATT), EC 2.5.1.1
   Dimethylallyl diphosphate + Isopentenyl diphosphate => Geranyl diphosphate + Diphosphate  (cytosol)
   Genes: SEED_fig_6666666_304725_peg_555

15. Geranyltranstransferase (GRTT), EC 2.5.1.10
   Geranyl diphosphate + Isopentenyl diphosphate => Farnesyl diphosphate + Diphosphate  (cytosol)
   Genes: SEED_fig_6666666_304725_peg_555

16. Heme O synthase (HEMEOS), EC 2.5.1.-
   Farnesyl diphosphate + H2O + Protoheme => Heme O + Diphosphate  (cytosol)
   Genes: SEED_fig_6666666_304725_peg_1523 or SEED_fig_6666666_304725_peg_2658

17. Octaprenyl pyrophosphate synthase (OCTDPS), EC 2.5.1.90
   Farnesyl diphosphate + 5 Isopentenyl diphosphate => All-trans-Octaprenyl diphosphate + 5 Diphosphate  (cytosol)
   Genes: SEED_fig_6666666_304725_peg_625

18. 1,4-dihydroxy-2-naphthoate octaprenyltransferase (DHNAOT)
   1,4-Dihydroxy-2-naphthoate + All-trans-Octaprenyl diphosphate => 2-Demethylmenaquinone 8 + CO2 + H+ + Diphosphate  (cytosol)

19. S-adenosylmethione:2-demethylmenaquinone methyltransferase (AMMQT8_2)
   2-Demethylmenaquinone 8 + S-Adenosyl-L-methionine => S-Adenosyl-L-homocysteine + H+ + Menaquinone 8  (cytosol)
   Genes: SEED_fig_6666666_304725_peg_155 or SEED_fig_6666666_304725_peg_2417

20. L-aspartate oxidase (ASPO4)
   L-Aspartate + Menaquinone 8 => H+ + Iminoaspartate + Menaquinol 8  (cytosol)
   Genes: SEED_fig_6666666_304725_peg_543

21. Quinolinate synthase (QULNS), EC 2.5.1.72
   Dihydroxyacetone phosphate + Iminoaspartate => 2 H2O + Phosphate + Quinolinate  (cytosol)
   Genes: SEED_fig_6666666_304725_peg_3243

22. Nicotinate-nucleotide diphosphorylase (carboxylating) (NNDPR), EC 2.4.2.19
   2 H+ + 5-Phospho-alpha-D-ribose 1-diphosphate + Quinolinate => CO2 + Nicotinate D-ribonucleotide + Diphosphate  (cytosol)
   Genes: SEED_fig_6666666_304725_peg_889

23. Hydroxybenzoate octaprenyltransferase (HBZOPT), EC 2.5.1.39
   4-Hydroxybenzoate + All-trans-Octaprenyl diphosphate => 3-Octaprenyl-4-hydroxybenzoate + Diphosphate  (cytosol)
   Genes: SEED_fig_6666666_304725_peg_2803

24. Octaprenyl-hydroxybenzoate decarboxylase (OPHBDC), EC 4.1.1.98
   3-Octaprenyl-4-hydroxybenzoate + H+ => 2-Octaprenylphenol + CO2  (cytosol)
   Genes: SEED_fig_6666666_304725_peg_2502 or SEED_fig_6666666_304725_peg_2720 or (SEED_fig_6666666_304725_peg_2502 and SEED_fig_6666666_304725_peg_2720)

25. 2-Octaprenylphenol hydroxylase (OPHHX)
   2-Octaprenylphenol + 0.5 O2 => 2-Octaprenyl-6-hydroxyphenol  (cytosol)
   Genes: SEED_fig_6666666_304725_peg_2419

26. Undecaprenyl diphosphate synthase (UDCPDPS), EC 2.5.1, 2.5.1.31, 2.5.1.
   Farnesyl diphosphate + 8 Isopentenyl diphosphate => 8 Diphosphate + Undecaprenyl diphosphate  (cytosol)
   Genes: SEED_fig_6666666_304725_peg_2049

27. 1-hydroxy-2-methyl-2-(E)-butenyl 4-diphosphate reductase (ipdp) (IPDPS), EC 1.17.1.2
   H+ + 1-hydroxy-2-methyl-2-(E)-butenyl 4-diphosphate + Nicotinamide adenine dinucleotide - reduced => H2O + Isopentenyl diphosphate + Nicotinamide adenine dinucleotide  (cytosol)
   Genes: SEED_fig_6666666_304725_peg_3402 or SEED_fig_6666666_304725_peg_858

28. 2C-methyl-D-erythritol 2,4 cyclodiphosphate dehydratase (MECDPDH5)
   2-C-methyl-D-erythritol 2,4-cyclodiphosphate + 2 Flavodoxin reduced + H+ => 2 Flavodoxin semi oxidized + 1-hydroxy-2-methyl-2-(E)-butenyl 4-diphosphate + H2O  (cytosol)
   Genes: (SEED_fig_6666666_304725_peg_2069 and SEED_fig_6666666_304725_peg_2566) or (SEED_fig_6666666_304725_peg_2566 and SEED_fig_6666666_304725_peg_3528)

29. Pyridoxine 5'-phosphate synthase (PDX5PS)
   1-deoxy-D-xylulose 5-phosphate + Nicotinamide adenine dinucleotide + O-Phospho-4-hydroxy-L-threonine => CO2 + H+ + 2 H2O + Nicotinamide adenine dinucleotide - reduced + Pyridoxine 5'-phosphate + Phosphate  (cytosol)
   Genes: SEED_fig_6666666_304725_peg_789 or (SEED_fig_6666666_304725_peg_533 and SEED_fig_6666666_304725_peg_789)

30. Pyridoxine 5'-phosphate oxidase (PDX5POi), EC 1.4.3.5
   O2 + Pyridoxine 5'-phosphate => Hydrogen peroxide + Pyridoxal 5'-phosphate  (cytosol)
   Genes: SEED_fig_6666666_304725_peg_958

31. D-alanine transaminase (ALATA_D2)
   D-Alanine + Pyridoxal 5'-phosphate => Pyridoxamine 5'-phosphate + Pyruvate  (cytosol)
   Genes: SEED_fig_6666666_304725_peg_285

32. Pyridoxamine 5'-phosphate oxidase (PYAM5PO), EC 1.4.3.5
   H2O + O2 + Pyridoxamine 5'-phosphate => Hydrogen peroxide + Ammonium + Pyridoxal 5'-phosphate  (cytosol)
   Genes: SEED_fig_6666666_304725_peg_958

33. Alanine transaminase (ALATA_L2)
   L-Alanine + Pyridoxal 5'-phosphate => Pyridoxamine 5'-phosphate + Pyruvate  (cytosol)
   Genes: SEED_fig_6666666_304725_peg_285

34. Thiazole phosphate synthesis (THZPSN)
   ATP + L-Cysteine + 1-deoxy-D-xylulose 5-phosphate + L-Tyrosine => 4-Methyl-5-(2-phosphoethyl)-thiazole + L-Alanine + AMP + CO2 + H+ + H2O + Diphosphate + 4-Hydroxy-benzyl alcohol  (cytosol)
   Genes: SEED_fig_6666666_304725_peg_112 or SEED_fig_6666666_304725_peg_2194 or SEED_fig_6666666_304725_peg_2843 or (SEED_fig_6666666_304725_peg_1159 and SEED_fig_6666666_304725_peg_2843 and SEED_fig_6666666_304725_peg_551) or (SEED_fig_6666666_304725_peg_1159 and SEED_fig_6666666_304725_peg_2843 and SEED_fig_6666666_304725_peg_708) or (SEED_fig_6666666_304725_peg_2843 and SEED_fig_6666666_304725_peg_551 and SEED_fig_6666666_304725_peg_708) or (SEED_fig_6666666_304725_peg_1159 and SEED_fig_6666666_304725_peg_2843 and SEED_fig_6666666_304725_peg_551 and SEED_fig_6666666_304725_peg_708)

35. Thiamine-phosphate diphosphorylase (TMPPP), EC 2.5.1.3
   2-Methyl-4-amino-5-hydroxymethylpyrimidine diphosphate + 4-Methyl-5-(2-phosphoethyl)-thiazole + H+ => Diphosphate + Thiamin monophosphate  (cytosol)
   Genes: SEED_fig_6666666_304725_peg_2842

36. Thiamine-phosphate kinase (TMPK), EC 2.7.4.16
   ATP + Thiamin monophosphate => ADP + Thiamine diphosphate  (cytosol)
   Genes: SEED_fig_6666666_304725_peg_112 or SEED_fig_6666666_304725_peg_551

37. Thiazole phosphate synthesis (THZPSN3)
   ATP + Dehydroglycine + 1-deoxy-D-xylulose 5-phosphate + H+ + IscS with bound sulfur + Nicotinamide adenine dinucleotide phosphate - reduced => 4-Methyl-5-(2-phosphoethyl)-thiazole + AMP + CO2 + 2 H2O + IscS sulfur acceptor protein + Nicotinamide adenine dinucleotide phosphate + Diphosphate  (cytosol)
   Genes: (SEED_fig_6666666_304725_peg_1159 and SEED_fig_6666666_304725_peg_551) or (SEED_fig_6666666_304725_peg_1159 and SEED_fig_6666666_304725_peg_708) or (SEED_fig_6666666_304725_peg_1159 and SEED_fig_6666666_304725_peg_551 and SEED_fig_6666666_304725_peg_708)

38. ISC Cysteine desulfuration (ICYSDS)
   L-Cysteine + IscS sulfur acceptor protein => L-Alanine + IscS with bound sulfur  (cytosol)
   Genes: SEED_fig_6666666_304725_peg_1159

39. ISC [2Fe-2S] regeneration (I2FE2SR)
   [2Fe-1S] desulfurated iron-sulfur cluster + IscS with bound sulfur + IscU scaffold protein => 4 H+ + IscS sulfur acceptor protein + IscU with bound [2Fe-2S] cluster  (cytosol)
   Genes: SEED_fig_6666666_304725_peg_1158 and SEED_fig_6666666_304725_peg_1159

40. ISC [2Fe-2S] Synthesis II (I2FE2SS2)
   Flavin adenine dinucleotide reduced + 2 Fe2+ + 2 IscS with bound sulfur + IscU with bound [2Fe-2S] cluster => Flavin adenine dinucleotide oxidized + 6 H+ + 2 IscS sulfur acceptor protein + IscU with two bound [2Fe-2S] clusters  (cytosol)
   Genes: SEED_fig_6666666_304725_peg_1158 and SEED_fig_6666666_304725_peg_1159 and SEED_fig_6666666_304725_peg_2488

41. ISC [4Fe-4S] Reduction (I4FE4SR)
   Flavin adenine dinucleotide reduced + 2 H+ + IscU with two bound [2Fe-2S] clusters => Flavin adenine dinucleotide oxidized + IscU with bound [4Fe-4S] cluster  (cytosol)
   Genes: SEED_fig_6666666_304725_peg_1158

42. ISC [4Fe-4S] Transfer (I4FE4ST)
   4 H+ + IscU with bound [4Fe-4S] cluster => [4Fe-4S] iron-sulfur cluster + IscU scaffold protein  (cytosol)
   Genes: SEED_fig_6666666_304725_peg_1157 and SEED_fig_6666666_304725_peg_1158

43. Lipoate synthase (LIPOS)
   [4Fe-4S] iron-sulfur cluster + 2 S-Adenosyl-L-methionine + H+ + Nicotinamide adenine dinucleotide + Octanoate (protein bound) => [2Fe-2S] iron-sulfur cluster + 2 5'-Deoxyadenosine + 2 Fe2+ + Lipoate (protein bound) + 2 L-Methionine + Nicotinamide adenine dinucleotide - reduced  (cytosol)
   Genes: SEED_fig_6666666_304725_peg_1582

44. Biotin synthase (BTS5)
   [2Fe-2S] iron-sulfur cluster + S-Adenosyl-L-methionine + Dethiobiotin => [2Fe-1S] desulfurated iron-sulfur cluster + Biotin + 5'-Deoxyadenosine + H+ + L-Methionine  (cytosol)
   Genes: SEED_fig_6666666_304725_peg_1262

45. SUF [2Fe-2S] regeneration (S2FE2SR)
   [2Fe-1S] desulfurated iron-sulfur cluster + ATP + H2O + SufBCD scaffold complex + SufSE with bound sulfur => ADP + 5 H+ + Phosphate + SufBCD with bound [2Fe-2S] cluster + SufSE sulfur acceptor complex  (cytosol)
   Genes: SEED_fig_6666666_304725_peg_2207 or SEED_fig_6666666_304725_peg_2554

46. SUF [2Fe-2S] Transfer (S2FE2ST)
   4 H+ + SufBCD with bound [2Fe-2S] cluster => [2Fe-2S] iron-sulfur cluster + SufBCD scaffold complex  (cytosol)

47. SUF Cysteine desulfuration (SCYSDS)
   L-Cysteine + SufSE sulfur acceptor complex => L-Alanine + SufSE with bound sulfur  (cytosol)
   Genes: SEED_fig_6666666_304725_peg_2207 or SEED_fig_6666666_304725_peg_2554

48. Biotin synthase (BTS3r), EC 2.8.1.6
   Dethiobiotin + 2 Sulfur <=> Biotin + Hydrogen sulfide  (cytosol)

49. 5'-deoxyadenosine nuclosidase (5DOAN)
   5'-Deoxyadenosine + H2O => 5'-deoxyribose + Adenine  (cytosol)
   Genes: SEED_fig_6666666_304725_peg_215

50. Ferrochelatase (FCLT), EC 4.99.1.1
   Fe2+ + Protoporphyrin => 2 H+ + Protoheme  (cytosol)
   Genes: SEED_fig_6666666_304725_peg_1640

51. Sirohydrochlorin ferrochelatase (SHCHF), EC 4.99.1.4
   Fe2+ + Sirohydrochlorin => 3 H+ + Siroheme  (cytosol)
   Genes: SEED_fig_6666666_304725_peg_1164

52. ISC [2Fe-2S] Transfer (I2FE2ST)
   4 H+ + IscU with bound [2Fe-2S] cluster => [2Fe-2S] iron-sulfur cluster + IscU scaffold protein  (cytosol)
   Genes: SEED_fig_6666666_304725_peg_1157 and SEED_fig_6666666_304725_peg_1158

53. MoaD sulfuration (nadh, assumed) (MOADSUx)
   IscS with bound sulfur + MoaD Protein with bound AMP + Nicotinamide adenine dinucleotide - reduced => AMP + IscS sulfur acceptor protein + MoaD Protein with thiocarboxylate + Nicotinamide adenine dinucleotide  (cytosol)
   Genes: SEED_fig_6666666_304725_peg_1159 and SEED_fig_6666666_304725_peg_703

54. Molybdopterin synthase (MPTS)
   Cyclic pyranopterin monophosphate + Cu2+ + 2 MoaD Protein with thiocarboxylate => 5 H+ + 2 MoaD Protein with carboxylate + Molybdopterin  (cytosol)
   Genes: SEED_fig_6666666_304725_peg_703 and SEED_fig_6666666_304725_peg_704

55. Molybdopterin synthase sulfurylase (MPTSS)
   ATP + H+ + MoaD Protein with carboxylate => MoaD Protein with bound AMP + Diphosphate  (cytosol)
   Genes: SEED_fig_6666666_304725_peg_2194

56. Molybdopterin adenylyltransferase (MPTAT), EC 2.7.7.75
   ATP + H+ + Molybdopterin => Adenylated molybdopterin + Diphosphate  (cytosol)
   Genes: SEED_fig_6666666_304725_peg_701

57. Bis-molybdenum cofactor synthase (BMOCOS)
   Molybdenum cofactor + Adenylated molybdopterin => AMP + Bis-molybdenum cofactor + Cu2+  (cytosol)
   Genes: SEED_fig_6666666_304725_peg_698

58. Bis-molybdopterin guanine dinucleotide synthase (single GDP) (BMOGDS1)
   Bis-molybdenum cofactor + GTP + H+ => Bis-molybdopterin mono-guanine dinucleotide + Diphosphate  (cytosol)

59. Bis-molybdopterin guanine dinucleotide synthase (BMOGDS2)
   Bis-molybdopterin mono-guanine dinucleotide + GTP + H+ => Bis-molybdopterin guanine dinucleotide + Diphosphate  (cytosol)

60. Molybdenum cofactor synthase (MOCOS)
   2 H+ + Molybdate + Adenylated molybdopterin => AMP + Cu2+ + H2O + Molybdenum cofactor  (cytosol)
   Genes: SEED_fig_6666666_304725_peg_698

61. Gamma-glutamylcysteine synthetase (GLUCYS), EC 6.3.2.2
   ATP + L-Cysteine + L-Glutamate => ADP + Gamma-L-Glutamyl-L-cysteine + H+ + Phosphate  (cytosol)
   Genes: SEED_fig_6666666_304725_peg_3537

62. Glutathione synthetase (GTHS), EC 6.3.2.3
   ATP + Gamma-L-Glutamyl-L-cysteine + Glycine => ADP + Reduced glutathione + H+ + Phosphate  (cytosol)
   Genes: SEED_fig_6666666_304725_peg_420

63. Formaldehyde glutathione ligase (spontaneous) (FALGTHLs), EC 4.4.1.22
   Formaldehyde + Reduced glutathione <=> Hydroxymethylglutathione  (cytosol)
   Genes: none (spontaneous)

64. Formaldehyde dehydrogenase (FALDH2), EC 1.1.1, 1.1.1.284
   Hydroxymethylglutathione + Nicotinamide adenine dinucleotide <=> S-Formylglutathione + H+ + Nicotinamide adenine dinucleotide - reduced  (cytosol)
   Genes: SEED_fig_6666666_304725_peg_2679

65. S-Formylglutathione hydralase (SFGTHi), EC 3.1.2.12
   S-Formylglutathione + H2O => Formate + Reduced glutathione + H+  (cytosol)
   Genes: SEED_fig_6666666_304725_peg_2678

66. Glutathione oxidoreductase (GTHOr), EC 1.8.1.7
   Oxidized glutathione + H+ + Nicotinamide adenine dinucleotide phosphate - reduced <=> 2 Reduced glutathione + Nicotinamide adenine dinucleotide phosphate  (cytosol)
   Genes: SEED_fig_6666666_304725_peg_2733

67. Glutamyl-tRNA synthetase (GLUTRS), EC 6.1.1.24
   ATP + L-Glutamate + TRNA (Glu) => AMP + L-Glutamyl-tRNA(Glu) + Diphosphate  (cytosol)
   Genes: SEED_fig_6666666_304725_peg_3504 or SEED_fig_6666666_304725_peg_820

68. Glutamyl-tRNA reductase (GLUTRR), EC 1.2.1.70
   L-Glutamyl-tRNA(Glu) + H+ + Nicotinamide adenine dinucleotide phosphate - reduced => L-Glutamate 1-semialdehyde + Nicotinamide adenine dinucleotide phosphate + TRNA (Glu)  (cytosol)
   Genes: SEED_fig_6666666_304725_peg_2967

69. Glutamate-1-semialdehyde aminotransferase (G1SAT), EC 5.4.3.8
   L-Glutamate 1-semialdehyde <=> 5-Amino-4-oxopentanoate  (cytosol)
   Genes: SEED_fig_6666666_304725_peg_696

70. Porphobilinogen synthase (PPBNGS), EC 4.2.1.24
   2 5-Amino-4-oxopentanoate => H+ + 2 H2O + Porphobilinogen  (cytosol)
   Genes: SEED_fig_6666666_304725_peg_3218

71. Hydroxymethylbilane synthase (HMBS), EC 4.3.1.8
   H2O + 4 Porphobilinogen => Hydroxymethylbilane + 4 Ammonium  (cytosol)
   Genes: SEED_fig_6666666_304725_peg_2489

72. Uroporphyrinogen-III synthase (UPP3S), EC 4.2.1.75
   Hydroxymethylbilane => H2O + Uroporphyrinogen III  (cytosol)
   Genes: SEED_fig_6666666_304725_peg_2490

73. Uroporphyrinogen methyltransferase (UPP3MT), EC 2.1.1.107
   2 S-Adenosyl-L-methionine + Uroporphyrinogen III => 2 S-Adenosyl-L-homocysteine + Dihydrosirohydrochlorin + H+  (cytosol)
   Genes: SEED_fig_6666666_304725_peg_1164 or SEED_fig_6666666_304725_peg_2491

74. Sirohydrochlorin dehydrogenase (NAD) (SHCHD2), EC 1.3.1.76
   Dihydrosirohydrochlorin + Nicotinamide adenine dinucleotide => H+ + Nicotinamide adenine dinucleotide - reduced + Sirohydrochlorin  (cytosol)
   Genes: SEED_fig_6666666_304725_peg_1164

75. Uroporphyrinogen decarboxylase (uroporphyrinogen III) (UPPDC1), EC 4.1.1.37
   4 H+ + Uroporphyrinogen III => 4 CO2 + Coproporphyrinogen III  (cytosol)
   Genes: SEED_fig_6666666_304725_peg_411

76. Coproporphyrinogen oxidase (O2 required) (CPPPGO), EC 1.3.3.3
   Coproporphyrinogen III + 2 H+ + O2 => 2 CO2 + 2 H2O + Protoporphyrinogen IX  (cytosol)
   Genes: SEED_fig_6666666_304725_peg_1131

77. Protoporphyrinogen oxidase (aerobic) (PPPGO), EC 1.3.3.4
   1.5 O2 + Protoporphyrinogen IX => 3 H2O + Protoporphyrin  (cytosol)
   Genes: SEED_fig_6666666_304725_peg_2965 or SEED_fig_6666666_304725_peg_694

78. Oxygen Independent coproporphyrinogen-III oxidase (CPPPGO2), EC 1.3.99.22
   2 S-Adenosyl-L-methionine + Coproporphyrinogen III => 2 CO2 + 2 5'-Deoxyadenosine + 2 L-Methionine + Protoporphyrinogen IX  (cytosol)
   Genes: SEED_fig_6666666_304725_peg_1451 or SEED_fig_6666666_304725_peg_482

79. O-Phospho-4-hydroxy-L-threonine:2-oxoglutarate aminotransferase (OHPBAT), EC 2.6.1.52
   L-Glutamate + 2-Oxo-3-hydroxy-4-phosphobutanoate <=> 2-Oxoglutarate + O-Phospho-4-hydroxy-L-threonine  (cytosol)
   Genes: SEED_fig_6666666_304725_peg_3405

80. 4-Hydroxy-L-threonine synthase (4HTHRS), EC 4.2.3.1
   H2O + O-Phospho-4-hydroxy-L-threonine => 4-Hydroxy-L-threonine + Phosphate  (cytosol)
   Genes: SEED_fig_6666666_304725_peg_3077

81. 4-Hydroxy-L-threonine kinase (4HTHRK), EC 2.7.1
   4-Hydroxy-L-threonine + ATP => ADP + H+ + O-Phospho-4-hydroxy-L-threonine  (cytosol)
   Genes: SEED_fig_6666666_304725_peg_3076

82. S-adenosylmethione:2-demthylmenaquinole methyltransferase (menaquinone 8) (AMMQLT8), EC 2.1.1.163
   2-Demethylmenaquinol 8 + S-Adenosyl-L-methionine => S-Adenosyl-L-homocysteine + H+ + Menaquinol 8  (cytosol)
   Genes: SEED_fig_6666666_304725_peg_2417

83. 4-amino-2-methyl-5-phosphomethylpyrimidine synthetase (AMPMS)
   5-amino-1-(5-phospho-D-ribosyl)imidazole + H2O => 4-Amino-2-methyl-5-phosphomethylpyrimidine + 2 Formate + 4 H+  (cytosol)
   Genes: SEED_fig_6666666_304725_peg_2846

84. Phosphomethylpyrimidine kinase (PMPK), EC 2.7.4.7
   4-Amino-2-methyl-5-phosphomethylpyrimidine + ATP => 2-Methyl-4-amino-5-hydroxymethylpyrimidine diphosphate + ADP  (cytosol)

85. 4-amino-2-methyl-5-phosphomethylpyrimidine synthetase (AMPMS2)
   5-amino-1-(5-phospho-D-ribosyl)imidazole + H2O + Nicotinamide adenine dinucleotide => 4-Amino-2-methyl-5-phosphomethylpyrimidine + 2 Formate + 3 H+ + Nicotinamide adenine dinucleotide - reduced  (cytosol)
   Genes: SEED_fig_6666666_304725_peg_2846

86. Aspartate 1-decarboxylase (ASP1DC), EC 4.1.1.15
   L-Aspartate + H+ => Beta-Alanine + CO2  (cytosol)
   Genes: SEED_fig_6666666_304725_peg_813

87. Pantothenate synthase (PANTS), EC 6.3.2.1
   Beta-Alanine + ATP + (R)-Pantoate => AMP + H+ + (R)-Pantothenate + Diphosphate  (cytosol)
   Genes: SEED_fig_6666666_304725_peg_814

88. Pantothenate kinase (PNTK), EC 2.7.1.33
   ATP + (R)-Pantothenate => D-4'-Phosphopantothenate + ADP + H+  (cytosol)
   Genes: SEED_fig_6666666_304725_peg_1029

89. Phosphopantothenate-cysteine ligase (PPNCL2), EC 6.3.2.5
   D-4'-Phosphopantothenate + CTP + L-Cysteine => N-((R)-4-Phosphopantothenoyl)-L-cysteine + CMP + H+ + Diphosphate  (cytosol)
   Genes: SEED_fig_6666666_304725_peg_2784

90. Phosphopantothenoylcysteine decarboxylase (PPCDC), EC 4.1.1.36
   N-((R)-4-Phosphopantothenoyl)-L-cysteine + H+ => CO2 + Pantetheine 4'-phosphate  (cytosol)
   Genes: SEED_fig_6666666_304725_peg_2784

91. Pantetheine-phosphate adenylyltransferase (PTPATi), EC 2.7.7.3
   ATP + H+ + Pantetheine 4'-phosphate => Dephospho-CoA + Diphosphate  (cytosol)
   Genes: SEED_fig_6666666_304725_peg_2791

92. Dephospho-CoA kinase (DPCOAK), EC 2.7.1.24
   ATP + Dephospho-CoA => ADP + Coenzyme A + H+  (cytosol)
   Genes: SEED_fig_6666666_304725_peg_3163

93. L-aspartate oxidase (ASPO3)
   L-Aspartate + Ubiquinone-8 => H+ + Iminoaspartate + Ubiquinol-8  (cytosol)
   Genes: SEED_fig_6666666_304725_peg_543

94. L-aspartate oxidase (ASPO5), EC 1.5.99
   L-Aspartate + Fumarate => H+ + Iminoaspartate + Succinate  (cytosol)
   Genes: SEED_fig_6666666_304725_peg_543

95. L-aspartate oxidase (ASPO6), EC 1.4.3.16
   L-Aspartate + O2 => H+ + Hydrogen peroxide + Iminoaspartate  (cytosol)
   Genes: SEED_fig_6666666_304725_peg_543

96. Biotin synthase (ala-L producing) (BTS2)
   L-Cysteine + Dethiobiotin => L-Alanine + Biotin + 2 H+  (cytosol)
   Genes: SEED_fig_6666666_304725_peg_1262

97. Biotin synthase (BTS4), EC 2.8.1.6
   S-Adenosyl-L-methionine + Dethiobiotin + Sulfur => Biotin + 5'-Deoxyadenosine + H+ + L-Methionine  (cytosol)
   Genes: SEED_fig_6666666_304725_peg_1262

98. Cobinamide adenyltransferase (CBIAT), EC 2.5.1.17
   ATP + Cobinamide + H+ <=> Adenosyl cobinamide + Inorganic triphosphate  (cytosol)
   Genes: SEED_fig_6666666_304725_peg_170 or SEED_fig_6666666_304725_peg_2641

99. Cob(I)alamin adenosyltransferase (CBLAT), EC 2.5.1.17
   ATP + Cob(I)alamin + H+ <=> Adenosylcobalamin + Inorganic triphosphate  (cytosol)
   Genes: SEED_fig_6666666_304725_peg_170 or SEED_fig_6666666_304725_peg_2641

100. Cobinamide adenyltransferase (CBIAT_DELETE)
   ATP + Cobinamide + H2O => Adenosyl cobinamide + Phosphate + Diphosphate  (cytosol)
   Genes: SEED_fig_6666666_304725_peg_170

101. Cob(I)alamin adenosyltransferase (CBLAT_DELETE), EC 2.5.1.17
   ATP + Cob(I)alamin + H2O => Adenosylcobalamin + Phosphate + Diphosphate  (cytosol)
   Genes: SEED_fig_6666666_304725_peg_170

102. Chorismate pyruvate lyase (CHRPL), EC 4.1.3.40
   Chorismate => 4-Hydroxybenzoate + Pyruvate  (cytosol)
   Genes: SEED_fig_6666666_304725_peg_2802

103. Cyclic pyranopterin monophosphate synthase (CPMPS), EC 4.1.99.18
   GTP + H2O => Cyclic pyranopterin monophosphate + Diphosphate  (cytosol)
   Genes: SEED_fig_6666666_304725_peg_699 and SEED_fig_6666666_304725_peg_702

104. 3,4-Dihydroxy-2-butanone-4-phosphate synthase (DB4PS), EC 4.1.99.12
   D-Ribulose 5-phosphate => 3,4-dihydroxy-2-butanone 4-phosphate + Formate + H+  (cytosol)
   Genes: SEED_fig_6666666_304725_peg_2835 or SEED_fig_6666666_304725_peg_289

105. Riboflavin synthase (RBFSa), EC 2.5.1.78
   4-(1-D-Ribitylamino)-5-aminouracil + 3,4-dihydroxy-2-butanone 4-phosphate => 6,7-Dimethyl-8-(1-D-ribityl)lumazine + 2 H2O + Phosphate  (cytosol)
   Genes: SEED_fig_6666666_304725_peg_114

106. Riboflavin synthase (RBFSb), EC 2.5.1.9
   2 6,7-Dimethyl-8-(1-D-ribityl)lumazine => 4-(1-D-Ribitylamino)-5-aminouracil + Riboflavin  (cytosol)
   Genes: SEED_fig_6666666_304725_peg_114 or SEED_fig_6666666_304725_peg_288

107. Flavin reductase (FLVR), EC 1.5.1.41
   H+ + Nicotinamide adenine dinucleotide phosphate - reduced + Riboflavin => Nicotinamide adenine dinucleotide phosphate + Reduced riboflavin  (cytosol)
   Genes: SEED_fig_6666666_304725_peg_2501 or SEED_fig_6666666_304725_peg_580 or (SEED_fig_6666666_304725_peg_579 and SEED_fig_6666666_304725_peg_580)

108. Flavin reductase (NAD) (FLVRx), EC 1.5.1.41
   H+ + Nicotinamide adenine dinucleotide - reduced + Riboflavin => Nicotinamide adenine dinucleotide + Reduced riboflavin  (cytosol)
   Genes: SEED_fig_6666666_304725_peg_2501

109. Riboflavin kinase (RBFK), EC 2.7.1.26
   ATP + Riboflavin => ADP + FMN + H+  (cytosol)
   Genes: SEED_fig_6666666_304725_peg_3066 or SEED_fig_6666666_304725_peg_854

110. FMN adenylyltransferase (FMNAT), EC 2.7.7.2
   ATP + FMN + H+ => Flavin adenine dinucleotide oxidized + Diphosphate  (cytosol)
   Genes: SEED_fig_6666666_304725_peg_854

111. FMN reductase (FMNRx), EC 1.5.1.42
   FMN + H+ + Nicotinamide adenine dinucleotide - reduced => Reduced FMN + Nicotinamide adenine dinucleotide  (cytosol)
   Genes: SEED_fig_6666666_304725_peg_2501 or SEED_fig_6666666_304725_peg_3383

112. FMN reductase (FMNRx2), EC 1.5.1.39
   FMN + H+ + Nicotinamide adenine dinucleotide phosphate - reduced => Reduced FMN + Nicotinamide adenine dinucleotide phosphate  (cytosol)
   Genes: SEED_fig_6666666_304725_peg_2501 or SEED_fig_6666666_304725_peg_580 or (SEED_fig_6666666_304725_peg_579 and SEED_fig_6666666_304725_peg_580)

113. 2,3-dihydroxybenzoylserine hydrolase (DHBSH)
   2,3-dihydroxybenzoylserine + H2O => 2,3-Dihydroxybenzoate + L-Serine  (cytosol)

114. 2,3-dihydroxybenzoate adenylate synthase (DHBS), EC 2.7.7.58
   2,3-Dihydroxybenzoate + ATP + H+ => (2,3-Dihydroxybenzoyl)adenylate + Diphosphate  (cytosol)

115. Enterochelin synthase (ENTCS)
   3 (2,3-Dihydroxybenzoyl)adenylate + 3 L-seryl-AMP => 6 AMP + Enterochelin + 9 H+  (cytosol)

116. (L-seryl)adenylate synthase (SERASr)
   ATP + H+ + L-Serine <=> Diphosphate + L-seryl-AMP  (cytosol)

117. Erythrose 4-phosphate dehydrogenase (E4PD), EC 1.2.1.72
   D-Erythrose 4-phosphate + H2O + Nicotinamide adenine dinucleotide <=> 4-Phospho-D-erythronate + 2 H+ + Nicotinamide adenine dinucleotide - reduced  (cytosol)
   Genes: SEED_fig_6666666_304725_peg_3271 or SEED_fig_6666666_304725_peg_3397 or SEED_fig_6666666_304725_peg_3420

118. Erythronate 4-phosphate (4per) dehydrogenase (PERD), EC 1.1.1.290
   4-Phospho-D-erythronate + Nicotinamide adenine dinucleotide <=> H+ + Nicotinamide adenine dinucleotide - reduced + 2-Oxo-3-hydroxy-4-phosphobutanoate  (cytosol)
   Genes: SEED_fig_6666666_304725_peg_3577

119. FAD reductase (FADRx), EC 1.5.1.45
   Flavin adenine dinucleotide oxidized + H+ + Nicotinamide adenine dinucleotide - reduced => Flavin adenine dinucleotide reduced + Nicotinamide adenine dinucleotide  (cytosol)
   Genes: SEED_fig_6666666_304725_peg_2501

120. FAD reductase (FADRx2), EC 1.5.1.45
   Flavin adenine dinucleotide oxidized + H+ + Nicotinamide adenine dinucleotide phosphate - reduced => Flavin adenine dinucleotide reduced + Nicotinamide adenine dinucleotide phosphate  (cytosol)
   Genes: SEED_fig_6666666_304725_peg_580 or (SEED_fig_6666666_304725_peg_579 and SEED_fig_6666666_304725_peg_580)

121. Fe(III) reduction (FE3Ri)
   Flavin adenine dinucleotide reduced + 2 Fe3+ => Flavin adenine dinucleotide oxidized + 2 Fe2+ + 2 H+  (cytosol)
   Genes: SEED_fig_6666666_304725_peg_2501

122. GDP diphosphokinase (GDPDPK), EC 2.7.6.5
   ATP + GDP => AMP + H+ + Guanosine 3',5'-bis(diphosphate)  (cytosol)
   Genes: SEED_fig_6666666_304725_peg_2744 or SEED_fig_6666666_304725_peg_528

123. Guanosine-3',5'-bis(diphosphate) 3'-diphosphatase (PPGPPDP), EC 3.1.7.2
   H2O + Guanosine 3',5'-bis(diphosphate) => GDP + Diphosphate  (cytosol)
   Genes: SEED_fig_6666666_304725_peg_2744

124. GTP cyclohydrolase I (GTPCI), EC 3.5.4.16
   GTP + H2O => 2-Amino-4-hydroxy-6-(erythro-1,2,3-trihydroxypropyl)dihydropteridine triphosphate + Formate + H+  (cytosol)
   Genes: SEED_fig_6666666_304725_peg_613

125. Dihydroneopterin triphosphate pyrophosphatase (DNTPPA), EC 3.6.1.67
   2-Amino-4-hydroxy-6-(erythro-1,2,3-trihydroxypropyl)dihydropteridine triphosphate + H2O => Dihydroneopterin monophosphate + H+ + Diphosphate  (cytosol)
   Genes: SEED_fig_6666666_304725_peg_1539 or SEED_fig_6666666_304725_peg_1681 or SEED_fig_6666666_304725_peg_2883 or SEED_fig_6666666_304725_peg_3160

126. Dihydroneopterin monophosphate dephosphorylase (DNMPPA), EC 3.6.1.-
   Dihydroneopterin monophosphate + H2O => Dihydroneopterin + Phosphate  (cytosol)
   Genes: SEED_fig_6666666_304725_peg_1539 or SEED_fig_6666666_304725_peg_1681 or SEED_fig_6666666_304725_peg_2883

127. Dihydroneopterin aldolase reversible (DHNPA2r), EC 4.1.2.25
   Dihydroneopterin <=> 6-hydroxymethyl dihydropterin + Glycolaldehyde  (cytosol)

128. 6-hydroxymethyl-dihydropterin pyrophosphokinase (HPPK2), EC 2.7.6.3
   6-hydroxymethyl dihydropterin + ATP => 6-hydroxymethyl-dihydropterin pyrophosphate + AMP + H+  (cytosol)
   Genes: SEED_fig_6666666_304725_peg_3207 or SEED_fig_6666666_304725_peg_816

129. GTP cyclohydrolase II (25drapp) (GTPCII2), EC 3.5.4.25
   GTP + 3 H2O => 2,5-Diamino-6-(ribosylamino)-4-(3H)-pyrimidinone 5'-phosphate + Formate + 2 H+ + Diphosphate  (cytosol)

130. Diaminohydroxyphosphoribosylaminopryrimidine deaminase (25drapp) (DHPPDA2), EC 3.5.4.26
   2,5-Diamino-6-(ribosylamino)-4-(3H)-pyrimidinone 5'-phosphate + H+ + H2O => 5-Amino-6-(5'-phosphoribosylamino)uracil + Ammonium  (cytosol)
   Genes: SEED_fig_6666666_304725_peg_287

131. 5-amino-6-(5-phosphoribosylamino)uracil reductase (APRAUR), EC 1.1.1.193
   5-Amino-6-(5'-phosphoribosylamino)uracil + H+ + Nicotinamide adenine dinucleotide phosphate - reduced => 5-Amino-6-(5'-phosphoribitylamino)uracil + Nicotinamide adenine dinucleotide phosphate  (cytosol)
   Genes: SEED_fig_6666666_304725_peg_287

132. Pyrimidine phosphatase (PMDPHT), EC 3.1.3.-
   5-Amino-6-(5'-phosphoribitylamino)uracil + H2O => 4-(1-D-Ribitylamino)-5-aminouracil + Phosphate  (cytosol)
   Genes: SEED_fig_6666666_304725_peg_1171

133. GTP diphosphokinase (GTPDPK), EC 2.7.6.5
   ATP + GTP => AMP + Guanosine 3'-diphosphate 5'-triphosphate + H+  (cytosol)
   Genes: SEED_fig_6666666_304725_peg_528

134. Guanosine 3'-diphosphate 5'-triphosphate 3'-diphosphatase (GDPTPDP), EC 3.1.7.2
   Guanosine 3'-diphosphate 5'-triphosphate + H2O => GTP + Diphosphate  (cytosol)
   Genes: SEED_fig_6666666_304725_peg_2744

135. Guanosine-5'-triphosphate,3'-diphosphate diphosphatase (GTPDPDP), EC 3.6.1.40
   Guanosine 3'-diphosphate 5'-triphosphate + H2O => H+ + Phosphate + Guanosine 3',5'-bis(diphosphate)  (cytosol)
   Genes: SEED_fig_6666666_304725_peg_3443

136. Hydroxymethylpyrimidine kinase (ATP) (HMPK1), EC 2.7.1.49
   4-Amino-5-hydroxymethyl-2-methylpyrimidine + ATP => 4-Amino-2-methyl-5-phosphomethylpyrimidine + ADP + H+  (cytosol)
   Genes: SEED_fig_6666666_304725_peg_3267

137. Lipoyl(octanoyl) transferase (LIPOCT)
   H+ + Octanoyl-ACP (n-C8:0ACP) => Acyl carrier protein + Octanoate (protein bound)  (cytosol)
   Genes: SEED_fig_6666666_304725_peg_1583

138. 3-methyl-2-oxobutanoate hydroxymethyltransferase (MOHMT), EC 2.1.2.11
   3-Methyl-2-oxobutanoate + H2O + 5,10-Methylenetetrahydrofolate => 2-Dehydropantoate + 5,6,7,8-Tetrahydrofolate  (cytosol)
   Genes: SEED_fig_6666666_304725_peg_815

139. 2-dehydropantoate 2-reductase (DPR), EC 1.1.1.169
   2-Dehydropantoate + H+ + Nicotinamide adenine dinucleotide phosphate - reduced => Nicotinamide adenine dinucleotide phosphate + (R)-Pantoate  (cytosol)
   Genes: SEED_fig_6666666_304725_peg_2858 or SEED_fig_6666666_304725_peg_550

140. NAD diphosphatase (NADDP), EC 3.6.1.9
   H2O + Nicotinamide adenine dinucleotide => AMP + 2 H+ + NMN  (cytosol)
   Genes: SEED_fig_6666666_304725_peg_3265

141. Nicotinamide-nucleotide adenylyltransferase (NMNAT), EC 2.7.7.18
   ATP + H+ + NMN => Nicotinamide adenine dinucleotide + Diphosphate  (cytosol)
   Genes: SEED_fig_6666666_304725_peg_1556

142. NAD kinase (NADK), EC 2.7.1.23
   ATP + Nicotinamide adenine dinucleotide => ADP + H+ + Nicotinamide adenine dinucleotide phosphate  (cytosol)
   Genes: SEED_fig_6666666_304725_peg_1981

143. NAD synthase (nh3) (NADS1), EC 6.3.1.5
   ATP + Deamino-NAD+ + Ammonium => AMP + H+ + Nicotinamide adenine dinucleotide + Diphosphate  (cytosol)
   Genes: SEED_fig_6666666_304725_peg_867

144. Nmn hydrolysis (NMNR), EC 3.1.3.5
   H2O + NMN => Phosphate + N Ribosylnicotinamide C11H15N2O5  (extracellular space)
   Genes: SEED_fig_6666666_304725_peg_579

145. Nicotinamidase (NNAM), EC 3.5.1.19
   H2O + Nicotinamide => Nicotinate + Ammonium  (cytosol)
   Genes: SEED_fig_6666666_304725_peg_3189

146. Naphthoate synthase (NPHS), EC 4.1.3.36
   O-Succinylbenzoyl-CoA => Coenzyme A + 1,4-Dihydroxy-2-naphthoate  (cytosol)
   Genes: SEED_fig_6666666_304725_peg_1650

147. Pyridoxal kinase (PYDXK), EC 2.7.1.35
   ATP + Pyridoxal => ADP + H+ + Pyridoxal 5'-phosphate  (cytosol)

148. Thiamine kinase (TMK), EC 2.7.1.89
   ATP + Thiamin => ADP + H+ + Thiamin monophosphate  (cytosol)

149. Tyrosine lyase (TYRL), EC 4.1.99.19
   S-Adenosyl-L-methionine + Nicotinamide adenine dinucleotide phosphate - reduced + L-Tyrosine => P-Cresol + 5'-Deoxyadenosine + Dehydroglycine + H+ + L-Methionine + Nicotinamide adenine dinucleotide phosphate  (cytosol)
   Genes: SEED_fig_6666666_304725_peg_2843

Genes: SEED_fig_6666666_304725_peg_3076, SEED_fig_6666666_304725_peg_3077, SEED_fig_6666666_304725_peg_215, SEED_fig_6666666_304725_peg_532, SEED_fig_6666666_304725_peg_1747, SEED_fig_6666666_304725_peg_1748, SEED_fig_6666666_304725_peg_845, SEED_fig_6666666_304725_peg_2039, SEED_fig_6666666_304725_peg_285, SEED_fig_6666666_304725_peg_2417, SEED_fig_6666666_304725_peg_155, SEED_fig_6666666_304725_peg_2846, SEED_fig_6666666_304725_peg_287, SEED_fig_6666666_304725_peg_813, SEED_fig_6666666_304725_peg_543, SEED_fig_6666666_304725_peg_698, SEED_fig_6666666_304725_peg_1262, SEED_fig_6666666_304725_peg_170, SEED_fig_6666666_304725_peg_2641, SEED_fig_6666666_304725_peg_2969, SEED_fig_6666666_304725_peg_2802, SEED_fig_6666666_304725_peg_699, SEED_fig_6666666_304725_peg_702, SEED_fig_6666666_304725_peg_1131, SEED_fig_6666666_304725_peg_1451, SEED_fig_6666666_304725_peg_482, SEED_fig_6666666_304725_peg_2835, SEED_fig_6666666_304725_peg_289, SEED_fig_6666666_304725_peg_619, SEED_fig_6666666_304725_peg_2943, SEED_fig_6666666_304725_peg_2357, SEED_fig_6666666_304725_peg_555, SEED_fig_6666666_304725_peg_3402, SEED_fig_6666666_304725_peg_858, SEED_fig_6666666_304725_peg_1539, SEED_fig_6666666_304725_peg_1681, SEED_fig_6666666_304725_peg_2883, SEED_fig_6666666_304725_peg_3160, SEED_fig_6666666_304725_peg_3163, SEED_fig_6666666_304725_peg_2858, SEED_fig_6666666_304725_peg_550, SEED_fig_6666666_304725_peg_2051, SEED_fig_6666666_304725_peg_556, SEED_fig_6666666_304725_peg_3271, SEED_fig_6666666_304725_peg_3397, SEED_fig_6666666_304725_peg_3420, SEED_fig_6666666_304725_peg_2501, SEED_fig_6666666_304725_peg_580, SEED_fig_6666666_304725_peg_579, SEED_fig_6666666_304725_peg_2679, SEED_fig_6666666_304725_peg_1640, SEED_fig_6666666_304725_peg_854, SEED_fig_6666666_304725_peg_3383, SEED_fig_6666666_304725_peg_696, SEED_fig_6666666_304725_peg_2744, SEED_fig_6666666_304725_peg_528, SEED_fig_6666666_304725_peg_3537, SEED_fig_6666666_304725_peg_2967, SEED_fig_6666666_304725_peg_3504, SEED_fig_6666666_304725_peg_820, SEED_fig_6666666_304725_peg_2733, SEED_fig_6666666_304725_peg_420, SEED_fig_6666666_304725_peg_613, SEED_fig_6666666_304725_peg_3443, SEED_fig_6666666_304725_peg_2803, SEED_fig_6666666_304725_peg_1523, SEED_fig_6666666_304725_peg_2658, SEED_fig_6666666_304725_peg_2489, SEED_fig_6666666_304725_peg_3267, SEED_fig_6666666_304725_peg_3207, SEED_fig_6666666_304725_peg_816, SEED_fig_6666666_304725_peg_1158, SEED_fig_6666666_304725_peg_1159, SEED_fig_6666666_304725_peg_2488, SEED_fig_6666666_304725_peg_1157, SEED_fig_6666666_304725_peg_1583, SEED_fig_6666666_304725_peg_1582, SEED_fig_6666666_304725_peg_2566, SEED_fig_6666666_304725_peg_2069, SEED_fig_6666666_304725_peg_3528, SEED_fig_6666666_304725_peg_518, SEED_fig_6666666_304725_peg_519, SEED_fig_6666666_304725_peg_703, SEED_fig_6666666_304725_peg_815, SEED_fig_6666666_304725_peg_701, SEED_fig_6666666_304725_peg_704, SEED_fig_6666666_304725_peg_2194, SEED_fig_6666666_304725_peg_3265, SEED_fig_6666666_304725_peg_1981, SEED_fig_6666666_304725_peg_867, SEED_fig_6666666_304725_peg_1556, SEED_fig_6666666_304725_peg_3189, SEED_fig_6666666_304725_peg_889, SEED_fig_6666666_304725_peg_1650, SEED_fig_6666666_304725_peg_625, SEED_fig_6666666_304725_peg_3405, SEED_fig_6666666_304725_peg_2502, SEED_fig_6666666_304725_peg_2720, SEED_fig_6666666_304725_peg_2419, SEED_fig_6666666_304725_peg_814, SEED_fig_6666666_304725_peg_958, SEED_fig_6666666_304725_peg_789, SEED_fig_6666666_304725_peg_533, SEED_fig_6666666_304725_peg_3577, SEED_fig_6666666_304725_peg_1171, SEED_fig_6666666_304725_peg_1029, SEED_fig_6666666_304725_peg_3218, SEED_fig_6666666_304725_peg_2784, SEED_fig_6666666_304725_peg_2965, SEED_fig_6666666_304725_peg_694, SEED_fig_6666666_304725_peg_2791, SEED_fig_6666666_304725_peg_3243, SEED_fig_6666666_304725_peg_3066, SEED_fig_6666666_304725_peg_114, SEED_fig_6666666_304725_peg_288, SEED_fig_6666666_304725_peg_2207, SEED_fig_6666666_304725_peg_2554, SEED_fig_6666666_304725_peg_2678, SEED_fig_6666666_304725_peg_1164, SEED_fig_6666666_304725_peg_112, SEED_fig_6666666_304725_peg_2843, SEED_fig_6666666_304725_peg_551, SEED_fig_6666666_304725_peg_708, SEED_fig_6666666_304725_peg_2842, SEED_fig_6666666_304725_peg_2049, SEED_fig_6666666_304725_peg_2491, SEED_fig_6666666_304725_peg_2490, SEED_fig_6666666_304725_peg_411